iCTH664 (maranasgroup/iCTH669): Citric Acid Cycle
Organism: an organism or community that the file does not name
5 reactions and 7 genes.
The model file names no subsystems; reactions are grouped by the subsystem or pathway that their identifiers have in BiGG, VMH, KEGG or MetaCyc, so a group may be only a fragment of its pathway.

- Isocitrate_c + NADP_c -> 2 Oxoglutarate c + CO2_c + NADPH_c in the cytosol. Isocitrate dehydrogenase (NADP) (EC 1.1.1.42), encoded by GenBank_isocitrate_dehydrogenase,_NADP__dependent_Clo1313_1944. Rhea 19629, 19630, 19631, 19632, 25592; KEGG R00267; MetaNetX MNXR31729.
- Acetyl CoA c + H2O_c + Oxaloacetate_c -> Citrate_c + CoA_c + H plus c in the cytosol. Citrate synthase (EC 2.3.3.1, 2.3.3.3), encoded by GenBank_Citrate_synthase_Clo1313_0578 or GenBank_pyruvate_carboxyltransferase_Clo1313_0708. Rhea 16845, 16846, 16847, 16848; KEGG R00351; MetaNetX MNXR1298.
- Citrate_c <-> Isocitrate_c in the cytosol. Aconitate hydratase (EC 4.2.1.3), encoded by GenBank_aconitate_hydratase_Clo1313_0709. Rhea 10336, 10337, 10338, 10339, 24658; KEGG R01324; MetaNetX MNXR30608.
- H plus c + NADH_c + Oxaloacetate_c -> L Malate c + NAD_c in the cytosol. Malate dehydrogenase (EC 1.1.1.37), encoded by GenBank_malic_protein_NAD__binding_protein_Clo1313_1879. KEGG R00342.
- L Malate c <-> Fumarate_c + H2O_c in the cytosol. Fumarase (EC 4.2.1.2), encoded by GenBank_hydro__lyase,_Fe__S_type,_tartrate/fumarate_subfamily,_alpha_subunit_Clo1313_0640 or GenBank_hydro__lyase,_Fe__S_type,_tartrate/fumarate_subfamily,_beta_subunit_Clo1313_0641. Rhea 12460, 12461, 12462, 12463; KEGG R01082; MetaNetX MNXR2338.